One subsystem of AGORA2 Escherichia coli DEC8C, a genome-scale metabolic model of Escherichia coli DEC8C, version 2.01: 6 reactions and 6 genes.

- CMP-N-acetyl-beta-neuraminate(2-) + alpha-N-acetylneuraminosyl-(2->3)-beta-D-galactosyl-(1->4)-beta-D-glucosylceramide(1-) <-> CMP + GD3 + H+ in the cytosol. CMP-N-acetylneuraminate:alpha-N-acetylneuraminyl-2,3-beta-D-galactoside alpha-2,8-N-acetylneuraminyltransferase, encoded by WP_000347235.1 or ECDEC8C_RS03040.
- alpha-N-Acetylneuraminyl-2,3-beta-D-galactosyl-R + CMP-N-acetyl-beta-neuraminate(2-) <-> alpha-N-Acetylneuraminyl-2,8-alpha-N-acetylneuraminyl-2,3-beta-D- galactosyl-R + CMP + H+ in the cytosol. CMP-N-acetylneuraminate:alpha-N-acetylneuraminyl-2,3-beta-D-galactoside alpha-2,8-N-acetylneuraminyltransferase, encoded by WP_000347235.1 or ECDEC8C_RS03040.
- N-acetylneuraminate + GT1b <-> GQ1 + H2O in the cytosol. Acylneuraminyl hydrolase, encoded by WP_000871517.1.
- N-acetylneuraminate + D-galactosyl-N-acylsphingosine + H+ <-> N-Acetylneuraminyl-Galactosylceramide + H2O in the cytosol. Acylneuraminyl hydrolase, encoded by WP_000871517.1.
- ganglioside GM1 + H2O <-> N-Acetyl-D-galactosaminyl-1,4-beta-N-acetylneuraminyl-2,3-alpha-D- galactosyl-1,4-beta-D-glucosylceramide + D-Galactose in the cytosol. D-Galactosyl-N-acetyl-D-galactosaminyl-(N-acetylneuraminyl)-D- galactosyl-D-glucosylceramide galactohydrolase, encoded by ECDEC8C_RS02645.
- D-Galactosyl-1,4-beta-D-glucosyl-R + UDP-D-galactose(2-) <-> D-Galactosyl-1,3-beta-D-galactosyl-1,4-beta-D-glucosyl-R + H+ + UDP in the cytosol. UDP-alpha-D-galactose:D-galactosyl-(1->4)-beta-D-glucosyl-R 3-beta-galactosyltransferase, encoded by WP_000139659.1 or ECDEC8C_RS01610.

Subsystem: N-glycan degradation